One subsystem of AGORA2 Helicobacter pylori HPAG1, a genome-scale metabolic model of Helicobacter pylori HPAG1, version 2.01: 13 reactions and 8 genes.
Reactions are grouped by the subsystem they have in other AGORA2 strains.

- gamma-Coniceine + NADPH <-> Coniine + NADP+ in the cytoplasm. Gamma-Coniceine reductase, encoded by WP_001169375.1.
- Caffeoyl-CoA + Pelargonidin 3,5-di-beta-D-glucoside <-> CoA + H+ + Pelargonidin 3-glucoside 5-caffeoylglucoside in the cytoplasm. hydroxycinnamoyl-CoA:anthocyanidin 3,5-diglucoside 5-O-glucoside-6-O-hydroxycinnamoyltransferase, encoded by HPAG1_RS03365.
- Caffeoyl-CoA + Delphinidin 3,5-diglucoside <-> CoA + Delphinidin 3-glucoside 5-caffoyl-glucoside + H+ in the cytoplasm. hydroxycinnamoyl-CoA:anthocyanidin 3,5-diglucoside 5-O-glucoside-6-O-hydroxycinnamoyltransferase, encoded by HPAG1_RS03365.
- 4-coumaroyl-CoA(4-) + Pelargonidin 3,5-di-beta-D-glucoside <-> Pelargonidin 3-O-beta-D-glucoside 5-O-(6-coumaroyl-beta-D-glucoside) + CoA in the cytoplasm. hydroxycinnamoyl-CoA:anthocyanidin 3,5-diglucoside 5-O-glucoside-6-O-hydroxycinnamoyltransferase, encoded by HPAG1_RS03365.
- 4-coumaroyl-CoA(4-) + Delphinidin 3,5-diglucoside <-> Delphinidin 3-O-beta-D-glucoside 5-O-(6-coumaroyl-beta-D-glucoside) + CoA in the cytoplasm. hydroxycinnamoyl-CoA:anthocyanidin 3,5-diglucoside 5-O-glucoside-6-O-hydroxycinnamoyltransferase, encoded by HPAG1_RS03365.
- Caffeoyl-CoA + Cyanin <-> Cyanidin 3-glucoside 5-caffeoylglucoside + CoA + H+ in the cytoplasm. hydroxycinnamoyl-CoA:anthocyanidin 3,5-diglucoside 5-O-glucoside-6-O-hydroxycinnamoyltransferase, encoded by HPAG1_RS03365.
- 4-coumaroyl-CoA(4-) + Cyanin <-> Cyanidin 3-O-beta-D-glucoside 5-O-(6-coumaroyl-beta-D-glucoside) + CoA in the cytoplasm. hydroxycinnamoyl-CoA:anthocyanidin 3,5-diglucoside 5-O-glucoside-6-O-hydroxycinnamoyltransferase, encoded by HPAG1_RS03365.
- anthranilate + Malonyl-CoA <-> CoA + N-Malonylanthranilate in the cytoplasm. Malonyl-CoA:anthranilate N-malonyltransferase, encoded by HPAG1_RS03090.
- 16-Methoxy-2,3-dihydro-3-hydroxytabersonine + S-Adenosyl-L-methionine <-> S-Adenosyl-L-homocysteine + Deacetoxyvindoline + H+ in the cytoplasm. S-adenosyl-L-methionine:16-methoxy-2,3-dihydro-3-hydroxytabersonine N-methyltransferase, encoded by WP_000062691.1 or HPAG1_RS02005.
- S-Adenosyl-L-methionine + Apigenin <-> Acacetin + S-Adenosyl-L-homocysteine + H+ in the cytoplasm. S-Adenosyl-L-methionine:5,7,4-trihydroxyflavone 4-O-methyltransferase, encoded by HPAG1_RS04940.
- NAD+ + (R)-Mandelate <-> Benzoylformate + H+ + NADH in the cytoplasm. (R)-mandelate:NAD+ 2-oxidoreductase, encoded by HPAG1_RS05730 or WP_000860912.1.
- H2O + NAD+ + (R)-(+)-Citronellal <-> Citronellate + 2 H+ + NADH in the cytoplasm. (R)-(+)-Citronellal:NAD+ Oxidoreductase, encoded by HPAG1_RS05730 or WP_000860912.1.
- H2O + NAD+ + (S)-3,7-Dimethyloct-6-enal <-> Citronellate + 2 H+ + NADH in the cytoplasm. (S)-(-)-Citronellal:NAD+ Oxidoreductase, encoded by HPAG1_RS05730 or WP_000860912.1.

Genes: WP_001169375.1, HPAG1_RS03365, HPAG1_RS03090, WP_000062691.1, HPAG1_RS02005, HPAG1_RS05730, WP_000860912.1, HPAG1_RS04940

Subsystem: Flavonoid, isoflavonoid, and polyphenol metabolism